A KEGG organism pathway
Organism: Thermotoga sp. 2812B (Prokaryotes > Bacteria > Thermotogota > Thermotoga)
Genes are placed on KEGG's reference pathway by orthology. The organism may not use every step.

Reactions:
- beta-D-Glucuronoside => D-Glucuronate. H2O + beta-D-Glucuronoside <=> D-Glucuronate + Alcohol (R01478, EC 3.2.1.31). Catalysed by beta-glucuronidase: T2812B_08735.
- L-Ribulose 5-phosphate <=> D-Xylulose 5-phosphate (R05850, EC 5.1.3.4). Catalysed by L-ribulose-5-phosphate 4-epimerase: T2812B_03345.

This pathway is Ascorbate and aldarate metabolism - Thermotoga sp. 2812B.
KEGG pathway thq00053
Class: Metabolism > Carbohydrate metabolism
